Path2Models BMID000000142132: Nitrotoluene degradation
Organism: Escherichia coli O78:H11 (strain H10407 / ETEC)
4 reactions and 7 genes.
The model assigns no subsystems; reactions are grouped by the KEGG pathway of their KEGG reaction, so a group may be only a fragment of its pathway. Arrows are two-way because the pipeline did not curate directions.

1. R08034 (MNXR17778_i), EC 1.12.7.2, 1.12.99.6, 1.2.7.1, 1.2.7.4, 1.2.99.2, 2.1.1.245
   2,4-Diamino-6-nitrotoluene ⇌ 2,4-Diamino-6-hydroxylaminotoluene  (intracellular)
   Genes: ETEC_1041 or ETEC_1042 or ETEC_3268 or ETEC_3271
   KEGG R08034

2. R08042 (MNXR17785_i), EC 1.-.-.-
   H2O + 2-hydroxylamino-4,6-dinitrotoluene + 2 NAD(+) ⇌ 2 H(+) + 2 NADH(2-) + 2,4,6-trinitrotoluene  (intracellular)
   Genes: ETEC_0606 or ETEC_0918 or ETEC_1685
   KEGG R08042

3. R08017 (MNXR17762_i), EC 1.-.-.-
   2 H(+) + 2 NADH(2-) + 2,4,6-trinitrotoluene ⇌ 4-hydroxylamino-2,6-dinitrotoluene + H2O + 2 NAD(+)  (intracellular)
   Genes: ETEC_0606 or ETEC_0918 or ETEC_1685
   KEGG R08017

4. R08014 (MNXR8970_i), EC 1.-.-.-, 1.7.1.-
   2 H(+) + 2,4,6-trinitrotoluene + 2 NADPH ⇌ 4-hydroxylamino-2,6-dinitrotoluene + H2O + 2 NADP(+)  (intracellular)
   Genes: ETEC_0606 or ETEC_0918 or ETEC_1685
   KEGG R08014

Genes: ETEC_1041, ETEC_1042, ETEC_3268, ETEC_3271, ETEC_0606, ETEC_0918, ETEC_1685